One subsystem of YL2 (AGStecher/OMM12-Resource), a genome-scale metabolic model of Bifidobacterium animalis: 7 reactions and 5 genes.

- Phosphoenolpyruvate + UDP-N-acetylglucosamine → Phosphate + UDP-N-acetylglucosamine enolpyruvate in the cytosol. Phosphoenolpyruvate:UDP-N-acetyl-D-glucosamine 1-carboxyvinyl-transferase (EC 2.5.1.7), encoded by QQQ91061_1.
- H+ + NADH + UDP-N-acetylglucosamine enolpyruvate → NAD + UDP-MurNAc in the cytosol. UDP-N-acetylmuramate:NADP+ oxidoreductase (EC 1.3.1.98, 1.1.1.158), encoded by QQQ90573_1.
- ATP + L-Alanine + UDP-MurNAc → H+ + ADP + Phosphate + UDP-N-acetylmuramoyl-L-alanine in the cytosol. UDP-N-acetylmuramate:L-alanine ligase (ADP-forming) (EC 6.3.2.8), encoded by QQQ89876_1.
- H+ + NADPH + UDP-N-acetylglucosamine enolpyruvate → NADP + UDP-MurNAc in the cytosol. UDP-N-acetylmuramate:NADP+ oxidoreductase (EC 1.3.1.98, 1.1.1.158), encoded by QQQ90573_1.
- ATP + 2 D-Alanine → H+ + ADP + Phosphate + Ala-Ala in the cytosol. D-AlanineD-Alanine ligase (ADP-forming) (EC 6.3.2.4), encoded by QQQ89767_1.
- ATP + Ala-Ala + UDP-N-acetylmuramoyl-L-alanyl-D-glutamyl-L-lysine → H+ + ADP + Phosphate + UDP-N-acetylmuramoyl-L-alanyl-D-glutamyl-L-lysyl-D-alanyl-D-alanine in the cytosol. UDP-N-acetylmuramoyl-L-alanyl-D-glutamyl-L-lysine:alanyl-D-alanine ligase (ADP-forming) (EC 6.3.2.10), encoded by QQQ89871_1.
- ATP + Ala-Ala + UDP-N-acetylmuramoyl-L-alanyl-D-gamma-glutamyl-meso-2-6-diaminopimelate → H+ + ADP + Phosphate + UDP-N-acetylmuramoyl-L-alanyl-D-glutamyl-6-carboxy-L-lysyl-D-alanyl- D-alanine in the cytosol. UDP-N-acetylmuramoyl-L-alanyl-D-glutamyl-meso-2,6-diaminoheptanedioate:D-alanyl-D-alanine ligase(ADP-forming) (EC 6.3.2.10), encoded by QQQ89871_1.

Subsystem: UDP-N-acetylmuramoyl-pentapeptide biosynthesis III (meso-diaminopimelate containing)